Propionyl-CoA to Succinyl-CoA Module in an organism or community that the file does not name
Subsystem of MM130.1 (migp11/consistency-analysis), a genome-scale metabolic model of an organism or community that the file does not name. It holds 4 reactions and 1 gene.

reaction | equation | compartment | EC | gene rule | PMID
(R)-2-Methyl-3-oxopropanoyl-CoA CoA-carbonylmutase | L-methylmalonyl-CoA ⇌ Succinyl-CoA | cytosol | 5.4.99.2 | GENE | -
(R)-2-Methyl-3-oxopropanoyl-CoA 2-epimerase | L-methylmalonyl-CoA ⇌ D-methylmalonyl-CoA | cytosol | 5.1.99.1 | GENE | -
(S)-2-Methyl-3-oxopropanoyl-CoA carboxy-lyase | H+ + D-methylmalonyl-CoA → Propionyl-CoA + CO2 | cytosol | 4.1.1.41 | GENE | -
Propanoyl-CoA:carbon-dioxide ligase (ADP-forming) | Propionyl-CoA + H2CO3 + ATP → Phosphate + ADP + D-methylmalonyl-CoA + H+ | cytosol | 6.4.1.3 | GENE | -